Phosphatidylethanolamine Biosynthesis PE(20:4(8Z,11Z,14Z,17Z)/14:1(9Z)) (SMP0015578, PW016450)

Organism: Homo sapiens
Category: Metabolic

Steps
1. L-Serine + PC(20:4(8Z,11Z,14Z,17Z)/14:1(9Z)) => Choline + PS(20:4(8Z,11Z,14Z,17Z)/14:1(9Z)); catalyst: Phosphatidylserine synthase 1 (PTDSS1); EC 2.7.8.-
2. PS(20:4(8Z,11Z,14Z,17Z)/14:1(9Z)) => PE(20:4(8Z,11Z,14Z,17Z)/14:1(9Z)) + Carbon dioxide; catalyst: Phosphatidylserine decarboxylase proenzyme (PISD)
3. Ethanolamine + Adenosine triphosphate => Adenosine diphosphate + Hydrogen Ion + O-Phosphoethanolamine; catalyst: Choline kinase alpha (CHKA); EC 2.7.1.82
4. Cytidine triphosphate + O-Phosphoethanolamine => CDP-Ethanolamine + Pyrophosphate; catalyst: Ethanolamine-phosphate cytidylyltransferase (PCYT2); EC 2.7.7.14
5. CDP-Ethanolamine + DG(20:4(8Z,11Z,14Z,17Z)/14:1(9Z)/0:0) => Cytidine monophosphate + PE(20:4(8Z,11Z,14Z,17Z)/14:1(9Z)); catalyst: Choline/ethanolaminephosphotransferase 1 (CEPT1)

Linked pathways
Phosphatidylcholine Biosynthesis via PC(20:4(8Z,11Z,14Z,17Z)/14:1(9Z))

Proteins
Phosphatidylserine synthase 1 (PTDSS1, P48651); Phosphatidylserine decarboxylase proenzyme (PISD, Q9UG56); Ethanolamine-phosphate cytidylyltransferase (PCYT2, Q99447); Choline/ethanolaminephosphotransferase 1 (CEPT1, Q9Y6K0); Choline kinase alpha (CHKA, P35790)

Metabolites
Adenosine diphosphate; Adenosine triphosphate; CDP-Ethanolamine; Carbon dioxide; Choline; Cytidine monophosphate; Cytidine triphosphate; DG(20:4(8Z,11Z,14Z,17Z)/14:1(9Z)/0:0); Ethanolamine; Hydrogen Ion; L-Serine; O-Phosphoethanolamine; PC(20:4(8Z,11Z,14Z,17Z)/14:1(9Z)); PE(20:4(8Z,11Z,14Z,17Z)/14:1(9Z)); PS(20:4(8Z,11Z,14Z,17Z)/14:1(9Z)); Pyrophosphate

Description
Phosphatidylethanolamines (PE) are a class of phospholipids that incorporate a phosphoric acid headgroup into a diacylglycerol backbone. They are the second most abundant phospholipid in eukaryotic cell membranes, and contrary to phosphatidylcholine, it is concentrated with phosphatidylserine in the cell membrane's inner leaflet. In Homo sapiens, there exist two phosphatidylethanolamine biosynthesis pathways. In the visualization, all enzymes that are dark green in colour are membrane-localized. The first pathway synthesizes phosphatidylethanolamine from ethanolamine via the Kennedy pathway. First, the cytosol-localized enzyme choline/ethanolamine kinase catalyzes the conversion of choline into phosphocholine. Second, choline-phosphate cytidylyltransferase, localized to the endoplasmic reticulum membrane, catalyzes the conversion of phosphocholine to CDP-choline. Last, choline/ethanolaminephosphotransferase catalyzes phosphatidylcholine biosynthesis from CDP-choline. It requires either magnesium or manganese ions as cofactors. Phosphatidylethanolamine is also synthesized from phosphatidylserine at the mitochondrial inner membrane by phosphatidylserine decarboxylase. Phosphatidylserine, itself, is synthesized using a base-exchange reaction with phosphatidylcholine. This reaction is catalyzed by phosphatidylserine synthase which is located in the endoplasmic reticulum membrane.

References
PMID 22791820, PMID 10893425, PMID 19915674, PMID 1618328, PMID 16554811, PMID 15489334, PMID 9083101, PMID 14702039